One subsystem of AGORA2 Anaerococcus lactolyticus S7 1 13, a genome-scale metabolic model of Anaerococcus lactolyticus S7 1 13, version 2.01: 6 reactions.

1. Cobinamide adenyltransferase, EC 2.5.1.17
   ATP + Cobinamide + proton <-> Adenosyl cobinamide + triphosphate(5-)  (cytosol)

2. Adenosyl cobinamide kinase, EC 2.7.1.156
   Adenosyl cobinamide + ATP -> Adenosyl cobinamide phosphate + ADP + proton  (cytosol)

3. Adenosyl cobinamide phosphate guanyltransferase, EC 2.7.1.156
   Adenosyl cobinamide phosphate + GTP + proton -> Adenosine-GDP-cobinamide + Diphosphate  (cytosol)

4. Adenosylcobalamin 5-phosphate synthase, EC 3.1.3.73
   Adenosine-GDP-cobinamide + N1-(alpha-D-ribosyl)-5,6-dimethylbenzimidazole -> Adenosylcobalamin + GMP + proton  (cytosol)

5. Oxygen Independent coproporphyrinogen-III oxidase, EC 1.3.99.22
   2 S-Adenosyl-L-methionine + Coproporphyrinogen III -> 2 Carbon dioxide + 2 5-Deoxyadenosine + 2 L-methionine + Protoporphyrinogen IX  (cytosol)

6. alpha-ribazole 5-phosphate phosphatase, EC 3.1.3.-
   N1-(5-Phospho-alpha-D-ribosyl)-5,6-dimethylbenzimidazole + Water -> hydrogenphosphate + N1-(alpha-D-ribosyl)-5,6-dimethylbenzimidazole  (cytosol)

Subsystem: Vitamin B12 metabolism